Benzoate degradation in Pseudomonas luteola
Subsystem of 47886.11 (emmamglass/ProbioticsAndWomensHealth), a genome-scale metabolic model of Pseudomonas luteola. It holds 19 reactions and 23 genes.
The model file names no subsystems; reactions are grouped by the subsystem or pathway that their identifiers have in BiGG, VMH, KEGG or MetaCyc, so a group may be only a fragment of its pathway.
Gene identifiers with a prefix, such as psee:FRP1_16425, appear to be sequence matches in KEGG and can belong to other species.

reaction | equation | compartment | EC | gene rule | PMID
rxn03864_c: rxn03864 | 2-Hydroxycyclohexane-1-carboxyl-CoA + NAD → 2-Oxocyclohexane-1-carbonyl-CoA + NADH + H+ | cytosol | 1.1.1.- | psee:FRP1_16425 | -
rxn01896_c: 2-Hydroxymuconate-Semialdehyde Formylhydrolase | 2-Hydroxymuconic semialdehyde + H2O → Formate + H+ + Oxopent-4-enoate | cytosol | 3.7.1.9 | pmes:FX988_02538 | -
rxn02980_c: 2-Pyrone-4,6-dicarboxylate lactonohydrolase | 2-Pyrone-4,6-dicarboxylate + H2O ⇌ 4-Carboxy-2-hydroxyhexa-2,4-dienedioate + H+ | cytosol | 3.1.1.57 | aol:S58_48340 | -
rxn07630_c: rxn07630 | 4-Oxalomesaconate ⇌ 4-Carboxy-2-hydroxyhexa-2,4-dienedioate | cytosol | 5.3.3.10 | plul:FOB45_15895 or plg:NCTC10937_01989 | -
rxn03089_c: 2-Hydroxy-4-oxobutane-1,2,4-tricarboxylate 2,3-hydro-lyase | 4-Carboxy-4-hydroxy-2-oxoadipate ⇌ 4-Oxalomesaconate + H2O | cytosol | 4.2.1.83 | plul:FOB45_15905 | -
rxn00004_c: 4-Hydroxy-4-Methyl-2-Oxoglutarate Pyruvate-Lyase (Pyruvate-Forming) | Parapyruvate ⇌ 2 Pyruvate | cytosol | 4.1.3.17 | mll:B1R94_23490 or plul:FOB45_15900 | -
rxn00255_c: 4-Carboxy-4-Hydroxy-2-Oxoadipate Oxaloacetate-Lyase (Pyruvate-Forming) | 4-Carboxy-4-hydroxy-2-oxoadipate ⇌ Pyruvate + Oxaloacetate | cytosol | 4.1.3.17 | mll:B1R94_23490 or plul:FOB45_15900 | -
rxn00962_c: 4-Hydroxybenzoate,Nadph:Oxygen Oxidoreductase (3-Hydroxylating) | NADPH + O2 + H+ + 4-Hydroxybenzoate → Protocatechuate + H2O + NADP | cytosol | 1.14.13.2, 1.14.13.33 | plul:FOB45_19390 | -
rxn01192_c: Protocatechuate:oxygen 3,4-oxidoreductase (decyclizing) | O2 + Protocatechuate → 3-Carboxy-cis,cis-muconate + 2 H+ | cytosol | 1.13.11.3 | plul:FOB45_09580 or plul:FOB45_09575 | -
rxn02788_c: 4-oxalocrotonate tautomerase | 2-Hydroxymuconate ⇌ 4-Oxalocrotonate | cytosol | 5.3.2.-, 5.3.2.6 | atw:C0099_10385 | -
rxn02483_c: 4-Carboxymuconolactone carboxy-lyase | 4-Carboxymuconolactone + H+ → CO2 + 3-oxoadipate-enol-lactone | cytosol | 4.1.1.44 | plul:FOB45_09655 or amq:AMETH_1373 | -
rxn02144_c: 4-Carboxymethylbut-3-en-4-olide enol-lactonohydrolase | 3-oxoadipate-enol-lactone + H2O ⇌ H+ + 3-Oxoadipate | cytosol | 3.1.1.24 | nmv:NITMOv2_4059 or plul:FOB45_09650 | -
rxn02143_c: Succinyl-CoA:3-oxoadipate CoA-transferase | 3-Oxoadipate + Succinyl-CoA ⇌ 3-Oxoadipyl-CoA + Succinate | cytosol | 2.8.3.6 | plul:FOB45_25115 or plul:FOB45_25120 | -
rxn03897_c: benzoate 1,2-dioxygenase | NADH + O2 + H+ + Benzoate → cis-1,2-dihydroxybenzoate + NAD | cytosol | 1.14.12.10 | hoh:Hoch_5279 | -
rxn03898_c: rxn03898 | NADPH + O2 + H+ + Benzoate → NADP + cis-1,2-dihydroxybenzoate | cytosol | 1.14.12.10 | hoh:Hoch_5279 | -
rxn02369_c: 2-Carboxy-2,5-dihydro-5-oxofuran-2-acetate lyase (decyclizing) | 4-Carboxymuconolactone → H+ + 3-Carboxy-cis,cis-muconate | cytosol | 5.5.1.2 | plul:FOB45_09645 | -
rxn03617_c: 3-hydroxypimeloyl-CoA:NAD+ oxidoreductase | 3-Hydroxypimelyl-CoA + NAD ⇌ 3-Ketopimelyl-CoA + NADH + H+ | cytosol | 1.1.1.259 | plul:FOB45_18525 | -
rxn03866_c: dicarboxylate 3oxoacyl-coa thiolase (c7:0) | 3-Ketopimelyl-CoA + CoA ⇌ Acetyl-CoA + Glutaryl-CoA | cytosol | 2.3.1.- | plul:FOB45_18520 | -
rxn34632_c: (S)-3-Hydroxybutanoyl-CoA:NADP+ oxidoreductase | NADPH + H+ + Acetoacetyl-CoA ⇌ NADP + (S)-3-Hydroxybutyryl-CoA | cytosol | 1.1.1.157 | plul:FOB45_20305 | -

Genes: psee:FRP1_16425, pmes:FX988_02538, plul:FOB45_25115, plul:FOB45_25120, aol:S58_48340, plul:FOB45_15905, mll:B1R94_23490, plul:FOB45_15900, plul:FOB45_19390, atw:C0099_10385, nmv:NITMOv2_4059, plul:FOB45_09650, plul:FOB45_15895, plg:NCTC10937_01989, plul:FOB45_09580, plul:FOB45_09575, plul:FOB45_09655, amq:AMETH_1373, hoh:Hoch_5279, plul:FOB45_09645, plul:FOB45_18520, plul:FOB45_18525, plul:FOB45_20305